A KEGG organism pathway
Organism: Bacillus sp. FJAT-18017 (Prokaryotes > Bacteria > Bacilli > Bacillus)
The steps and any description are KEGG's general ones. This genome's genes are matched to them by orthology.
Only part of this genome's gene assignments is listed here.

[Reactions]
* 10-Formyltetrahydrofolate <=> Tetrahydrofolate. 10-Formyltetrahydrofolate + 1-(5'-Phosphoribosyl)-5-amino-4-imidazolecarboxamide <=> Tetrahydrofolate + 1-(5'-Phosphoribosyl)-5-formamido-4-imidazolecarboxamide (R04560, EC 2.1.2.3). Catalysed by phosphoribosylaminoimidazolecarboxamide formyltransferase / IMP cyclohydrolase: purH (AM500_00820).

This pathway is One carbon pool by folate - Bacillus sp. FJAT-18017.
KEGG pathway bacf00670
Class: Metabolism > Metabolism of cofactors and vitamins
